One subsystem of iCTH775 (maranasgroup/iCTH669), a genome-scale metabolic model of an organism or community that the file does not name: 12 reactions and 12 genes.
The model file names no subsystems; reactions are grouped by the subsystem or pathway that their identifiers have in BiGG, VMH, KEGG or MetaCyc, so a group may be only a fragment of its pathway.

1. 3-isopropylmalate dehydratase, EC 4.2.1.33
   3 Isopropylmalate c <=> 2 Isopropylmaleate c + H2O_c  (cytosol)
   Genes: CLO1313_RS14655_CDS_1 or CLO1313_RS14650_CDS_1
   Rhea 10676, 10677, 10678, 10679; KEGG R04001; MetaNetX MNXR3133

2. 2-isopropylmalate hydratase, EC 4.2.1.33
   2 Isopropylmalate c <=> 2 Isopropylmaleate c + H2O_c  (cytosol)
   Genes: CLO1313_RS14655_CDS_1 or CLO1313_RS14650_CDS_1
   Rhea 16293, 16294, 16295, 16296; KEGG R03968; MetaNetX MNXR3134

3. 2-isopropylmalate synthase, EC 2.3.3.13
   3 Methyl 2 oxobutanoate c + Acetyl CoA c + H2O_c => 2 Isopropylmalate c + CoA_c + H plus c  (cytosol)
   Genes: CLO1313_RS04395_CDS_1 or CLO1313_RS00545_CDS_1 or CLO1313_RS03665_CDS_1
   Rhea 21524, 21525, 21526, 21527; KEGG R01213; MetaNetX MNXR3135

4. Acetolactate synthase, EC 2.2.1.6
   H plus c + 2 Pyruvate_c => ALCTT_c + CO2_c  (cytosol)
   Genes: (CLO1313_RS00530_CDS_1 and CLO1313_RS00535_CDS_1) or CLO1313_RS01575_CDS_1
   Rhea 20501, 20502, 20503, 20504, 25249, 25250, 25251, 25252; KEGG R00006, R00226; MetaNetX MNXR392

5. Ketol-acid reductoisomerase (2,3-dihydroxy-3-methylbutanoate), EC 1.1.1.86
   ALCTT_c + H plus c + NADPH_c => 2 3 Dihydroxy isovalerate c + NADP_c  (cytosol)
   Genes: GenBank_ketol__acid_reductoisomerase
   Rhea 22068, 22069, 22070, 22071; KEGG R03051, R04439; MetaNetX MNXR3145

6. Dihydroxy-acid dehydratase (2,3-dihydroxy-3-methylbutanoate), EC 4.2.1.9
   2 3 Dihydroxy isovalerate c => 3 Methyl 2 oxobutanoate c + H2O_c  (cytosol)
   Genes: CLO1313_RS01570_CDS_1
   Rhea 20936, 20937, 20938, 20939, 24809, 24810, 24811, 24812; KEGG R01209, R04441; MetaNetX MNXR1535

7. Valine transaminase, EC 2.6.1.6, 2.6.1.42
   2 Oxoglutarate c + L Valine c <=> 3 Methyl 2 oxobutanoate c + L Glutamate c  (cytosol)
   Genes: CLO1313_RS06910_CDS_1
   Rhea 24813, 24814, 24815, 24816; KEGG R01214; MetaNetX MNXR32586

8. Leucine transaminase, EC 2.6.1.6, 2.6.1.42, 2.6.1.67
   4MOP_c + L Glutamate c => 2 Oxoglutarate c + L Leucine c  (cytosol)
   Genes: CLO1313_RS06910_CDS_1
   Rhea 18321, 18322, 18323, 18324; KEGG R01090; MetaNetX MNXR31792

9. Isoleucine transaminase, EC 2.6.1.42
   3MOP_c + L Glutamate c <=> 2 Oxoglutarate c + L Isoleucine c  (cytosol)
   Genes: CLO1313_RS06910_CDS_1
   Rhea 24801, 24802, 24803, 24804; KEGG R02199; MetaNetX MNXR31743

10. 3-isopropylmalate dehydrogenase, EC 1.1.1.85
   3 Isopropylmalate c + NAD_c <=> 2 isopropyl 3 oxosuccinate c + H plus c + NADH_c  (cytosol)
   Genes: CLO1313_RS14645_CDS_1
   Rhea 10892, 10893, 10894, 10895; KEGG R04426; MetaNetX MNXR3132

11. 2-Oxo-4-methyl-3-carboxypentanoate decarboxylation, EC 1.1.1.85
   2 isopropyl 3 oxosuccinate c + H plus c => 4MOP_c + CO2_c  (cytosol)
   Genes: CLO1313_RS14645_CDS_1
   Rhea 25078, 25079, 25080, 25081; KEGG R01652; MetaNetX MNXR3962

12. Dihydroxy acid dehydratase  2 3 dihydroxy 3 methylpentanoate, EC 4.2.1.9
   2 3 Dihydroxy 3 methylvalerate c => 3MOP_c + H2O_c  (cytosol)
   Genes: CLO1313_RS01570_CDS_1
   Rhea 27694, 27695, 27696, 27697; KEGG R05070; MetaNetX MNXR1536

Genes: CLO1313_RS00530_CDS_1, CLO1313_RS00535_CDS_1, CLO1313_RS01575_CDS_1, CLO1313_RS06910_CDS_1, CLO1313_RS01570_CDS_1, CLO1313_RS04395_CDS_1, CLO1313_RS00545_CDS_1, CLO1313_RS03665_CDS_1, GenBank_ketol__acid_reductoisomerase, CLO1313_RS14655_CDS_1, CLO1313_RS14650_CDS_1, CLO1313_RS14645_CDS_1

Subsystem: Valine, leucine, and isoleucine metabolism